bsubtilis (hollowjellyfish0405/GEM-Analysis-gapseq-AlphaGEM-Zebrafish): alpha-tomatine degradation
Organism: an organism or community that the file does not name
15 reactions and 2 genes.

reaction | equation | compartment | EC | gene rule | PMID
cellobiose glucohydrolase | H2O + CELB → 2 beta-D-Glucose | cytosol | 3.2.1.21 | sp_O05508_O05508 or sp_P42403_P42403 | -
cellobiose glucohydrolase | H2O + CELB → 2 D-Glucose | cytosol | 3.2.1.21 | sp_O05508_O05508 or sp_P42403_P42403 | -
beta-glucosidase (methyl-alpha-D-glucoside) | H2O + alpha-Methyl-D-glucoside ⇌ D-Glucose + Methanol | cytosol | 3.2.1.21 | sp_O05508_O05508 or sp_P42403_P42403 | -
beta-glucosidase | H2O + beta-Methylglucoside ⇌ D-Glucose + Methanol | cytosol | 3.2.1.21 | sp_O05508_O05508 or sp_P42403_P42403 | -
beta-D-Glucosyl-2-coumarinate glucohydrolase | H2O + beta-D-Glucosyl-2-coumarinate → D-Glucose + 2-Coumarinate | cytosol | 3.2.1.21 | sp_O05508_O05508 or sp_P42403_P42403 | -
D-Glucoside glucohydrolase | H2O + D-Glucoside → D-Glucose + ROH | cytosol | 3.2.1.21 | sp_O05508_O05508 or sp_P42403_P42403 | -
Cyanoglycoside glucohydrolase | H2O + Cyanoglycoside → D-Glucose + Cyanohydrin | cytosol | 3.2.1.21 | sp_O05508_O05508 or sp_P42403_P42403 | -
cellobiose glucohydrolase | H2O + beta-Cellobiose → 2 beta-D-Glucose | cytosol | 3.2.1.21 | sp_O05508_O05508 or sp_P42403_P42403 | -
cellobiose glucohydrolase | H2O + alpha-Cellobiose → 2 ALPHA-D-GLUCOSE | cytosol | 3.2.1.21 | sp_O05508_O05508 or sp_P42403_P42403 | -
Cyanoglycoside glucohydrolase | H2O + Cyanoglycoside → beta-D-Glucose + Cyanohydrin | cytosol | 3.2.1.21 | sp_O05508_O05508 or sp_P42403_P42403 | -
Cyanoglycoside glucohydrolase | H2O + Cyanoglycoside → Cyanohydrin + ALPHA-D-GLUCOSE | cytosol | 3.2.1.21 | sp_O05508_O05508 or sp_P42403_P42403 | -
beta-D-Glucosyl-2-coumarinate glucohydrolase | H2O + beta-D-Glucosyl-2-coumarinate → beta-D-Glucose + 2-Coumarinate | cytosol | 3.2.1.21 | sp_O05508_O05508 or sp_P42403_P42403 | -
beta-D-Glucosyl-2-coumarinate glucohydrolase | H2O + beta-D-Glucosyl-2-coumarinate → 2-Coumarinate + ALPHA-D-GLUCOSE | cytosol | 3.2.1.21 | sp_O05508_O05508 or sp_P42403_P42403 | -
1,4-beta-D-Glucan glucohydrolase | H2O + Cellulose → beta-D-Glucose | cytosol | 3.2.1.21 | sp_O05508_O05508 or sp_P42403_P42403 | -
Extracellular cellulose degradation | 499 H2O + Cellulose-e0 → 500 D-Glucose | extracellular space | 3.2.1.21 | sp_O05508_O05508 or sp_P42403_P42403 | -

Genes: sp_O05508_O05508, sp_P42403_P42403